Pathway: Toluene degradation - Synechococcus sp. WH 7803
KEGG pathway syx00623
Organism: Synechococcus sp. WH 7803 (Prokaryotes > Bacteria > Cyanobacteriota > Synechococcus)
The steps and any description are KEGG's general ones. This genome's genes are matched to them by orthology.
Class: Metabolism > Xenobiotics biodegradation and metabolism

Reactions
3-Chloro-2-methyldienelactone => 3-Chloro-2-methylmaleylacetate. 3-Chloro-2-methyldienelactone + H2O <=> 3-Chloro-2-methylmaleylacetate (R09220, EC 3.1.1.45). Catalysed by carboxymethylenebutenolidase: SynWH7803_0144, SynWH7803_2450.
2-Chloro-5-methyl-cis-dienelactone => 2-Chloro-5-methylmaleylacetate. 2-Chloro-5-methyl-cis-dienelactone + H2O <=> 2-Chloro-5-methylmaleylacetate (R09222, EC 3.1.1.45). Catalysed by carboxymethylenebutenolidase: SynWH7803_0144, SynWH7803_2450.
